53346.53 (emmamglass/Bacterial_Pathogens_GENRE_Database): Transport
Organism: Enterococcus mundtii
33 reactions.
The model file names no subsystems; reactions are grouped by the subsystem or pathway that their identifiers have in BiGG, VMH, KEGG or MetaCyc, so a group may be only a fragment of its pathway.

reaction | equation | compartment | EC | gene rule | PMID
3-Methyl-2-oxopentanoate transport, diffusion, mitochondrial | 3MOP [extracellular] <=> 3MOP [cytosol] | several | - | - | -
Nadh Transport, Glyoxysome | H+ [extracellular] <=> NADH [cytosol] + H+ [cytosol] | several | - | - | -
Cotransport of L-histidine and H+ | 2 L-Histidine [extracellular] + 2 H+ [extracellular] <=> 2 H+ [cytosol] + 2 L-Histidine [cytosol] | several | - | - | -
rxn11327 | Histidine [extracellular] + H+ [extracellular] <=> H+ [cytosol] + L-Histidine [cytosol] | several | - | - | -
ADP:ATP exchange | Phosphate [extracellular] <=> ATP [cytosol] + ADP [cytosol] + Phosphate [cytosol] | several | - | - | -
calcium / sodium antiporter (1:1) | Ca2+ [extracellular] + Na+ [extracellular] <=> Ca2+ [cytosol] + Na+ [cytosol] | several | - | - | -
Mitochondrial thiamine pyrophosphate carrier 1 | TPP [extracellular] <=> TPP [cytosol] | several | - | - | -
Transport of dethiobiotin, mitochondrial | Dethiobiotin [extracellular] <=> Dethiobiotin [cytosol] | several | - | - | -
Light_rxn_2 | 3 ADP [cytosol] + 3 Phosphate [extracellular] + 14 H+ [extracellular] <=> 3 H2O [cytosol] + 3 ATP [cytosol] + 11 H+ [cytosol] | several | - | - | -
Nitrite Reductase | Nitrite [extracellular] + 3 mql7 [extracellular] + H+ [extracellular] <=> 3 Menaquinone 7 [cytosol] + 2 H2O [cytosol] + NH3 [cytosol] | several | 1.7.2.2 | - | -
Co(III) Reductase: S. oneidensis | 2 Co3+ [extracellular] + mql7 [extracellular] <=> 2 H+ [cytosol] + 2 Co2+ [cytosol] + Menaquinone 7 [cytosol] | several | - | - | -
cobalt (Co+2) transport out via proton antiport (periplasm) | H+ [extracellular] + Co2+ [extracellular] <=> H+ [cytosol] + Co2+ [cytosol] | several | - | - | -
magnesium (Mg+2) transport in/out via proton antiport (periplasm) | Mg [extracellular] + 2 H+ [extracellular] <=> 2 H+ [cytosol] + Mg [cytosol] | several | - | - | -
manganese transport in via proton symport | Mn2+ [extracellular] + H+ [extracellular] <=> Mn2+ [cytosol] + H+ [cytosol] | several | 2.A.55.-.- | - | -
electrogenic potassium:proton antiport | 2 H+ [extracellular] + K+ [extracellular] <=> 2 H+ [cytosol] + K+ [cytosol] | several | - | - | -
- | L-Glutamate [extracellular] + L-Proline [extracellular] <=> L-Glutamate [cytosol] + L-Proline [cytosol] | several | - | - | -
glucose transport via diffusion (extracellular to periplasm) | D-Glucose [extracellular] <=> D-Glucose [cytosol] | several | - | - | -
Cotransport of L-glycine and H+ | 2 Glycine [extracellular] + 2 H+ [extracellular] <=> 2 Glycine [cytosol] + 2 H+ [cytosol] | several | - | - | -
sodium independent glutamine/arginine exchange | L-Arginine [extracellular] + L-Glutamine [extracellular] <=> L-Arginine [cytosol] + L-Glutamine [cytosol] | several | - | - | -
L-threonine transport via diffusion (extracellular to periplasm) | L-Threonine [extracellular] <=> L-Threonine [cytosol] | several | - | - | -
Cotransport of L-methionine and H+ | 2 L-Methionine [extracellular] + 2 H+ [extracellular] <=> 2 L-Methionine [cytosol] + 2 H+ [cytosol] | several | - | - | -
Cotransport of L-serine and H+ | 2 L-Serine [extracellular] + 2 H+ [extracellular] <=> 2 L-Serine [cytosol] + 2 H+ [cytosol] | several | - | - | -
Cotransport of L-leucine and H+ | 2 H+ [extracellular] + 2 L-Leucine [extracellular] <=> 2 H+ [cytosol] + 2 L-Leucine [cytosol] | several | - | - | -
tryptophan uptake | L-Tryptophan [extracellular] <=> L-Tryptophan [cytosol] | several | - | - | -
L-tyrosine transport via diffusion (extracellular to periplasm) | L-Tyrosine [extracellular] <=> L-Tyrosine [cytosol] | several | - | - | -
Cotransport of L-cysteine and H+ | 2 H+ [extracellular] + 2 L-Cysteine [extracellular] <=> 2 H+ [cytosol] + 2 L-Cysteine [cytosol] | several | - | - | -
Chloride/Proton Antiport | 2 Cl- [extracellular] + H+ [extracellular] <=> H+ [cytosol] + 2 Cl- [cytosol] | several | - | - | -
L-isoleucine transport via diffusion (extracellular to periplasm) | L-Isoleucine [extracellular] <=> L-Isoleucine [cytosol] | several | - | - | -
L-lysine transport via diffusion (extracellular to periplasm) | L-Lysine [extracellular] <=> L-Lysine [cytosol] | several | - | - | -
Cotransport of L-alanine and H+ | 2 L-Alanine [extracellular] + 2 H+ [extracellular] <=> 2 L-Alanine [cytosol] + 2 H+ [cytosol] | several | - | - | -
Trans-Rxnbwi-115362.Ce.Maizeexp.Asn_Asn | L-Asparagine [extracellular] <=> L-Asparagine [cytosol] | several | - | - | -
Trans-Rxnbwi-115362.Ce.Maizeexp.Val_Val | L-Valine [extracellular] <=> L-Valine [cytosol] | several | - | - | -
Cotransport of L-phenylalanine and H+ | 2 L-Phenylalanine [extracellular] + 2 H+ [extracellular] <=> 2 L-Phenylalanine [cytosol] + 2 H+ [cytosol] | several | - | - | -